superpathway of chorismate metabolism in Treponema sp. UBA3862
Subsystem of 1947718.0 (lanl/friendlyNets), a genome-scale metabolic model of Treponema sp. UBA3862. It holds 3 reactions and 1 gene.
The model file names no subsystems; reactions are grouped by the subsystem or pathway that their identifiers have in BiGG, VMH, KEGG or MetaCyc, so a group may be only a fragment of its pathway.

1. GTP 7,8-8,9-dihydrolase (rxn00299_c0), EC 3.5.4.16
   H2O + GTP → Formate + H+ + 7,8-Dihydroneopterin 3'-triphosphate  (cytosol)
   Genes: MCR5172484.1

2. 1,4-dihydroxy-2-naphthoate octaprenyltransferase (rxn08333_c0), EC 2.5.1.74
   1-4-Dihydroxy-2-naphthoate + Farnesylfarnesylgeraniol → 2-Demethylmenaquinol 8 + CO2 + PPi  (cytosol)

3. S-adenosylmethione:2-demthylmenaquinole methyltransferase (menaquinone 8) (rxn08130_c0), EC 2.1.1.163
   S-Adenosyl-L-methionine + 2-Demethylmenaquinol 8 → Menaquinol 8 + S-Adenosyl-homocysteine + H+  (cytosol)